Ubiquinone and other terpenoid-quinone biosynthesis - Helicobacter pylori Shi470
KEGG pathway hps00130
Organism: Helicobacter pylori Shi470 (Prokaryotes > Bacteria > Campylobacterota > Helicobacter)
Projected from a reference pathway through KEGG orthologs, so not all of it need apply to this organism.
Class: Metabolism > Metabolism of cofactors and vitamins

Ubiquinone (UQ), also called coenzyme Q, and plastoquinone (PQ) are electron carriers in oxidative phosphorylation and photosynthesis, respectively. The quinoid nucleus of ubiquinone is derived from the shikimate pathway; 4-hydroxybenzoate is directly formed from chorismate in bacteria, while it can be formed from either chorismate or tyrosine in yeast. The following biosynthesis of terpenoid moiety involves reactions of prenylation, decarboxylation, and three hydroxylations alternating with three methylations. The order of these reactions are somewhat different between bacteria and yeast. Phylloquinone (vitamin K1), menaquinone (vitamin K2), and tocopherol (vitamin E) are fat-soluble vitamins. Phylloquinone is a compound present in all photosynthetic plants serving as a cofactor for photosystem I-mediated electron transport. Menaquinone is an obligatory component of the electron-transfer pathway in bacteria.

## Menaquinone biosynthesis, modified futalosine pathway (module M00931, complete in this genome)
1. Chorismate => 3-[(1-Carboxyvinyl)oxy]benzoate. Chorismate <=> 3-[(1-Carboxyvinyl)oxy]benzoate + H2O (R10666, EC 4.2.1.151). Catalysed by chorismate dehydratase: HPSH_02920.
2. 3-[(1-Carboxyvinyl)oxy]benzoate => 6-Amino-6-deoxyfutalosine. S-Adenosyl-L-methionine + 3-[(1-Carboxyvinyl)oxy]benzoate + H2O <=> 6-Amino-6-deoxyfutalosine + L-Methionine + HCO3- (R10667, EC 2.5.1.120). Catalysed by aminodeoxyfutalosine synthase: HPSH_03585.
3. 6-Amino-6-deoxyfutalosine => Dehypoxanthine futalosine. 6-Amino-6-deoxyfutalosine + H2O <=> Dehypoxanthine futalosine + Adenine (R10668, EC 3.2.2.30). Catalysed by adenosylhomocysteine/aminodeoxyfutalosine nucleosidase: HPSH_00440.
4. Dehypoxanthine futalosine => Cyclic dehypoxanthine futalosine. Dehypoxanthine futalosine + S-Adenosyl-L-methionine <=> Cyclic dehypoxanthine futalosine + 5'-Deoxyadenosine + L-Methionine (R08588, EC 1.21.98.1). Catalysed by cyclic dehypoxanthinyl futalosine synthase: HPSH_03575.
5. Cyclic dehypoxanthine futalosine => 1,4-Dihydroxy-6-naphthoate. Cyclic dehypoxanthine futalosine <=> 1,4-Dihydroxy-6-naphthoate + Glycerone (R08589, EC 4.1.99.29). Catalysed by 5,8-dihydroxy-2-naphthoate synthase: HPSH_00770.

## Further reactions
  4-Hydroxybenzoate + all-trans-Polyprenyl diphosphate => 4-Hydroxy-3-polyprenylbenzoate. all-trans-Polyprenyl diphosphate + 4-Hydroxybenzoate <=> 4-Hydroxy-3-polyprenylbenzoate + Diphosphate (R05000, EC 2.5.1.39). Catalysed by 4-hydroxybenzoate polyprenyltransferase: ubiA (HPSH_07040).
  2-Methoxy-6-all-trans-polyprenyl-1,4-benzoquinol => 5-Methoxy-2-methyl-3-(all-trans-polyprenyl)benzene-1,4-diol. S-Adenosyl-L-methionine + 2-Methoxy-6-all-trans-polyprenyl-1,4-benzoquinol <=> S-Adenosyl-L-homocysteine + 5-Methoxy-2-methyl-3-(all-trans-polyprenyl)benzene-1,4-diol (R09737, EC 2.1.1.201). Catalysed by demethylmenaquinone methyltransferase / 2-methoxy-6-polyprenyl-1,4-benzoquinol methylase: ubiE (HPSH_07600).
  Demethylmenaquinol => Menaquinol. Demethylmenaquinol + S-Adenosyl-L-methionine <=> Menaquinol + S-Adenosyl-L-homocysteine (R09736, EC 2.1.1.163). Catalysed by demethylmenaquinone methyltransferase / 2-methoxy-6-polyprenyl-1,4-benzoquinol methylase: ubiE.
  4-Hydroxy-3-polyprenylbenzoate => 2-Polyprenylphenol. 2-Polyprenylphenol + CO2 <=> 4-Hydroxy-3-polyprenylbenzoate (R04985, EC 4.1.1.98). Catalysed by 4-hydroxy-3-polyprenylbenzoate decarboxylase: HPSH_05425; flavin prenyltransferase: HPSH_07560.
  6-Amino-6-deoxyfutalosine => Futalosine. 6-Amino-6-deoxyfutalosine + H2O <=> Futalosine + Ammonia (R10695, EC 3.5.4.40). Catalysed by aminodeoxyfutalosine deaminase: HPSH_01390.
  2-Polyprenyl-6-methoxy-1,4-benzoquinone + S-Adenosyl-L-methionine <=> 2-Polyprenyl-3-methyl-6-methoxy-1,4-benzoquinone + S-Adenosyl-L-homocysteine (R08774). Catalysed by demethylmenaquinone methyltransferase / 2-methoxy-6-polyprenyl-1,4-benzoquinol methylase: ubiE.

## Modules complete in this genome
  Menaquinone biosynthesis, modified futalosine pathway (M00931)
